One subsystem of AGORA2 Vibrio fluvialis I21563, a genome-scale metabolic model of Vibrio fluvialis I21563, version 2.01: 5 reactions and 7 genes.

- 2-Hydroxymuconate ⇌ 4-Oxalocrotonate in the cytosol. 4-oxalocrotonate tautomerase (EC 5.3.2.6), encoded by g.210315.CDS.415. MetaNetX MNXR59574.
- cis-1,2-dihydroxycyclohexa-3,5-diene-1-carboxylate + NAD+ → Catechol + CO2 + H+ + NADH in the cytosol. 1,2-dihydrodihydroxybenzoate dehydrogenase (EC 1.3.1.25), encoded by g.210315.CDS.516. MetaNetX MNXR989.
- 2-Carboxy-2,5-dihydro-5-oxofuran-2-acetate + H+ → 5-Oxo-4,5-dihydrofuran-2-acetate + CO2 in the cytosol. 4-carboxymuconolactone decarboxylase (EC 4.1.1.44), encoded by g.210315.CDS.1311 or g.210315.CDS.3768 or g.210315.CDS.2236. MetaNetX MNXR228.
- 5-Oxo-4,5-dihydrofuran-2-acetate + H2O → 3-Oxoadipate + H+ in the cytosol. 3-oxoadipate enol-lactone hydrolase (EC 3.1.1.24), encoded by g.210315.CDS.454. MetaNetX MNXR4008.
- cis,cis-Muconate + H+ ⇌ mucolactone in the cytosol. muconate cycloisomerase (EC 5.5.1.1), encoded by g.210315.CDS.3794. MetaNetX MNXR3656.

Subsystem: Benzoate degradation